Model Exported from COBRA Toolbox (emilpaulitz/PCM): Reactions with no subsystem (part 2 of 2)
Organism: an organism or community that the file does not name
240 reactions and 408 genes.

- Adenosine 5-triphosphate + H+, proton + Deoxyuridine → Adenosine 5-diphosphate + dUMP in the chloroplast. ATP:deoxyuridine 5'-phosphotransferase (EC 2.7.1.145, 2.7.1.21), no gene assigned. Imported from aragem model, gpr from Uniprot
- NADPH + H+, proton + 5,10-Methylenetetrahydrofolate + dUMP → NADP+ + 5,6,7,8-Tetrahydrofolate + dTMP in the chloroplast. 5,10-methylenetetrahydrofolate,NADPH:dUMP C-methyltransferase (EC 2.1.1.148), encoded by GRMZM2G003109_T01.CDS or GRMZM2G161337_T02.CDS or GRMZM2G161337_T01.CDS or GRMZM2G161337_T03.CDS or AC206201.3_FGT004.CDS. Evidence and GPR from Uniprot or BRENDA
- NAD+ + CoA + Acetaldehyde ⇌ NADH + [FA0705] CoA 2:0 [Acetyl coenzyme A] + H+, proton in the chloroplast. acetaldehyde:NAD+ oxidoreductase (CoA-acetylating) (EC 1.2.1.10), no gene assigned. Imported from aragem model, gpr from Uniprot
- NADPH + H+, proton + Thioredoxin disulfide → NADP+ + Thioredoxin in the chloroplast. NADPH:oxidized-thioredoxin oxidoreductase (EC 1.8.1.9), encoded by At2g41680.
- O-Acetyl-L-serine + Thiosulfate + Thioredoxin ⇌ Acetate + 2 H+, proton + Sulfite + Cysteine + Thioredoxin disulfide in the chloroplast. O3-acetyl-L-serine:thiosulfate 2-amino-2-carboxyethyltransferase (reducing, L-cysteine-forming); (EC 2.5.1.47), encoded by At2g43750.
- O2, oxygen + 2 H+, proton + 2 Reduced ferredoxin + Pheophorbide a → H2O, water + 2 Oxidized ferredoxin + Epoxypheophorbide a in the chloroplast. R11227 (EC 1.14.15.17), encoded by At3g44880. Imported from aragem model, gpr from Uniprot
- H2O, water + 2 NAD+ + L-histidinol → 2 NADH + 2 H+, proton + L-Histidine in the chloroplast. L-histidinol:NAD+ oxidoreductase (EC 1.1.1.23), encoded by At5g63890. Imported from aragem model, gpr from Uniprot
- 2 H+, proton + 2 Reduced ferredoxin + Thioredoxin disulfide → 2 Oxidized ferredoxin + Thioredoxin in the chloroplast. ferredoxin:thioredoxin disulfide oxidoreductase (EC 1.8.7.2), encoded by At2g04700.
- Uridine diphosphate + Thioredoxin → H2O, water + dUDP + Thioredoxin disulfide in the chloroplast. 2'-deoxyuridine 5'-diphosphate:oxidized-thioredoxin 2'-oxidoreductase (EC 1.17.4.1), no gene assigned. Evidence and GPR from Uniprot or BRENDA
- H2O, water + 1D-myo-Inositol 3-phosphate → Orthophosphate + 2 H+, proton + myo-Inositol in the chloroplast. 1D-myo-inositol 3-phosphate phosphohydrolase (EC 3.1.3.25), encoded by At1g31190 or At4g39120. Imported from aragem model, gpr from Uniprot
- 3 NADPH + 3 O2, oxygen + 2 H+, proton + Magnesium protoporphyrin monomethyl ester → 5 H2O, water + 3 NADP+ + Divinylprotochlorophyllide in the chloroplast. magnesium-protoporphyrin-IX 13-monomethyl ester,NADPH:oxygen oxidoreductase (hydroxylating) (EC 1.14.13.81), encoded by At3g56940. Imported from aragem model, gpr from Uniprot
- H2O, water + 5,10-Methenyltetrahydrofolate + 5-phosphoribosylglycineamide → 2 H+, proton + 5,6,7,8-Tetrahydrofolate + 5-phosphoribosyl-formylglycinamide in the chloroplast. rxn03005 (EC 2.1.2.2), encoded by At1g31220. Imported from aragem model, gpr from Uniprot
- 3 H+, proton + Geranylgeranyl_diphosphate → 9alpha-Copalyl diphosphate in the chloroplast. 9alpha-copalyl-diphosphate lyase (decyclizing) (EC 5.5.1.14), encoded by Os04g0178300. Imported from aragem model, gpr from Uniprot
- 9alpha-Copalyl diphosphate → Diphosphate, Pyrophosphate + 3 H+, proton + 9beta-Pimara-7,15-diene in the chloroplast. 9alpha-copalyl-diphosphate diphosphate-lyase (9beta-pimara-7,15-diene-forming) (EC 4.2.3.35), encoded by Os04g0179700. Imported from aragem model, gpr from Uniprot
- 3 H+, proton + Geranylgeranyl_diphosphate → ent-Copalyl diphosphate in the chloroplast. ent-copalyl-diphosphate lyase (EC 5.5.1.13), encoded by At4g02780. Imported from aragem model, gpr from Uniprot
- ent-Copalyl diphosphate → Diphosphate, Pyrophosphate + 3 H+, proton + (+)-Sandaracopimaradiene in the chloroplast. ent-copalyl-diphosphate diphosphate-lyase [ent-sandaracopimara-8(14),15-diene-forming] (EC 4.2.3.29), encoded by Os12g0491800. Imported from aragem model, gpr from Uniprot
- NADPH + H+, proton + GDP-4-dehydro-6-deoxy-D-mannose → NADP+ + GDP-L-fucose in the chloroplast. GDP-L-fucose:NADP+ 4-oxidoreductase (3,5-epimerizing) (EC 1.1.1.271), encoded by A0A7G2DUG9. Imported from aragem model, gpr from Uniprot
- Guanosine triphosphate + H+, proton + D-Mannose 1-phosphate → Diphosphate, Pyrophosphate + GDP-mannose in the chloroplast. GTP:alpha-D-mannose-1-phosphate guanylyltransferase (EC 2.7.7.13), no gene assigned. Imported from aragem model, gpr from Uniprot
- GDP-mannose → H2O, water + GDP-4-dehydro-6-deoxy-D-mannose in the chloroplast. GDP-alpha-D-mannose 4,6-hydro-lyase (GDP-4-dehydro-alpha-D-rhamnose-forming); (EC 4.2.1.47), encoded by Potri.005G116200 or Potri.007G013900 or At5g66280. Evidence and GPR from Uniprot or BRENDA
- H2O, water + Sucrose → alpha-D-Glucose + D-Fructose in the chloroplast. sucrose alpha-glucohydrolase (EC 3.2.1.20, 3.2.1.26, 3.2.1.48), encoded by At5g22510. Imported from aragem model, gpr from Uniprot
- Malate ⇌ H2O, water + Fumarate in the chloroplast. (S)-malate hydro-lyase (fumarate-forming) (EC 4.2.1.2), encoded by A0A178U603. Imported from aragem model, gpr from Uniprot
- H2O, water + O2, oxygen + Sulfite → Hydrogen peroxide + Sulfate in the chloroplast. sulfite:oxygen oxidoreductase (EC 1.8.3.1), no gene assigned. Imported from aragem model, gpr from Uniprot
- H2O, water + ADP-ribose → Adenosine 5-monophosphate + 2 H+, proton + alpha-D-Ribose 1-phosphate in the chloroplast. rxn01375 (EC 3.6.1.21), encoded by At4g11980. Imported from aragem model, gpr from Uniprot
- NADH + H+, proton + Quinone → NAD+ + Hydroquinone in the chloroplast. NADH:quinone oxidoreductase (EC 1.6.5.2, 1.6.5.9), no gene assigned. Evidence and GPR from Uniprot or BRENDA
- O2, oxygen + 2 Hydroquinone → 2 H2O, water + 2 Quinone in the chloroplast. Alternative NAD(P)H-ubiquinone oxidoreductase, encoded by At4g22260.
- H2O, water + Cyanoglycoside → Glucose + Cyanohydrin in the chloroplast. cyanoglycoside glucohydrolase (EC 3.2.1.21), encoded by Q41761 or P49235. Imported from aragem model, gpr from Uniprot
- UDP-Glucose + Cyanohydrin → Uridine diphosphate + H+, proton + Cyanoglycoside in the chloroplast. UDPglucose:(S)-4-hydroxymandelonitrile beta-D-glucosyltransferase (EC 2.4.1.178, 2.4.1.63, 2.4.1.85), no gene assigned. Imported from aragem model, gpr from Uniprot
- NADPH + H+, proton + Quinone → NADP+ + Hydroquinone in the chloroplast. NADPH:quinone oxidoreductase (EC 1.6.5.10, 1.6.5.2), no gene assigned. Evidence and GPR from Uniprot or BRENDA
- NADP+ + 5,6-Dihydrouracil ⇌ NADPH + H+, proton + Uracil in the chloroplast. 5,6-Dihydrouracil:NADP+ oxidoreductase (EC 1.3.1.2), encoded by At3g17810.
- 3 H+, proton + [PR0101] Isopentenyl_diphosphate + Dimethylallyl_diphosphate → Diphosphate, Pyrophosphate + Neryl diphosphate in the chloroplast. dimethylallyl-diphosphate:isopentenyl-diphosphate dimethylallylcistransferase (EC 2.5.1.142, 2.5.1.28, 2.5.1.92), encoded by C1K5M2. Evidence and GPR from Uniprot or BRENDA
- Guanosine diphosphate + 3 H+, proton + Thioredoxin → H2O, water + dGDP + Thioredoxin disulfide in the chloroplast. 2'-deoxyguanosine 5'-diphosphate:oxidized-thioredoxin 2'-oxidoreductase (EC 1.17.4.1), no gene assigned. Evidence and GPR from Uniprot or BRENDA
- H2O, water + Geranyl_diphosphate → Diphosphate, Pyrophosphate + (+)-Linalool in the chloroplast. geranyl-diphosphate diphosphate-lyase [(3S)-linalool-forming] (EC 4.2.3.25), encoded by At1g61680. Evidence and GPR from Uniprot or BRENDA
- H2O, water + 2-Iminopropanoate → Ammonia + Pyruvate in the chloroplast. 2-iminopropanoate aminohydrolase (EC 3.5.99.10, 4.1.99.1, 4.1.99.2, 4.3.1.17), encoded by P25306. Evidence and GPR from Uniprot or BRENDA
- H2O, water + NAD+ + Methylglyoxal → NADH + Pyruvate + 2 H+, proton in the chloroplast. pyruvaldehyde:NAD+ oxidoreductase; (EC 1.2.1.22, 1.2.1.23), encoded by GRMZM2G060800_T02.CDS or GRMZM2G060800_T01.CDS. Evidence and GPR from Uniprot or BRENDA
- 3 H+, proton + CDP + Thioredoxin → H2O, water + dCDP + Thioredoxin disulfide in the chloroplast. 2'-deoxycytidine diphosphate:oxidized-thioredoxin 2'-oxidoreductase (EC 1.17.4.1), no gene assigned. Evidence and GPR from Uniprot or BRENDA
- H2O, water + NADP+ + Methylglyoxal → NADPH + Pyruvate + 2 H+, proton in the chloroplast. 2-oxopropanal:NADP+ oxidoreductase (EC 1.2.1.49), encoded by GRMZM2G060800_T02.CDS or GRMZM2G060800_T01.CDS. Evidence and GPR from Uniprot or BRENDA
- H2O, water + NAD+ + H+, proton + Inosine 5-Monophosphate ⇌ NADH + Xanthosine 5'-phosphate in the chloroplast. IMP:NAD+ oxidoreductase (EC 1.1.1.205), encoded by GRMZM2G035042_T01.CDS. Evidence and GPR from Uniprot or BRENDA
- Adenosine 5-triphosphate + Ammonia + Xanthosine 5'-phosphate → Diphosphate, Pyrophosphate + Adenosine 5-monophosphate + 2 H+, proton + GMP in the chloroplast. xanthosine-5'-phosphate:ammonia ligase (AMP-forming) (EC 6.3.5.2), no gene assigned. Evidence and GPR from Uniprot or BRENDA
- 2 H+, proton + D-Mannose 6-phosphate ⇌ D-Mannose 1-phosphate in the chloroplast. D-mannose 6-phosphate 1,6-phosphomutase (EC 5.4.2.8), encoded by GRMZM2G067908_T02.CDS or GRMZM2G069676_T02.CDS or GRMZM2G067908_T01.CDS or GRMZM2G069676_T03.CDS or GRMZM2G069676_T01.CDS. Evidence and GPR from Uniprot or BRENDA
- Guanosine diphosphate + H+, proton + D-Mannose 1-phosphate → Orthophosphate + GDP-mannose in the chloroplast. GDP:D-mannose-1-phosphate guanylyltransferase (EC 2.7.7.22), encoded by Potri.008G060100 or Potri.010G198800 or Potri.008G006700 or Potri.006G090300 or Potri.001G355600 or Potri.011G087200 or Potri.017G126100. Evidence and GPR from Uniprot or BRENDA
- 3 H+, proton + 3 [PR0101] Isopentenyl_diphosphate + [PR010301] trans_trans-Farnesyl_diphosphate → 3 Diphosphate, Pyrophosphate + all-trans-Hexaprenyl diphosphate in the chloroplast. (2E,6E)-farnesyl-diphosphate:isopentenyl-diphosphate farnesyltranstransferase (adding 3 isopentenyl units) (EC 2.5.1.83), encoded by GRMZM2G112728_T05.CDS or GRMZM2G163809_T05.CDS or GRMZM2G112728_T03.CDS or GRMZM2G115077_T01.CDS or GRMZM2G112728_T01.CDS or GRMZM2G163809_T03.CDS or GRMZM2G163809_T06.CDS or GRMZM2G112728_T06.CDS or GRMZM2G112728_T04.CDS or GRMZM2G163809_T04.CDS or GRMZM2G112728_T02.CDS or GRMZM2G163809_T01.CDS or GRMZM2G163809_T02.CDS. Evidence and GPR from Uniprot or BRENDA
- 3 H+, proton + 4 [PR0101] Isopentenyl_diphosphate + [PR010301] trans_trans-Farnesyl_diphosphate → 4 Diphosphate, Pyrophosphate + all-trans-Heptaprenyl diphosphate in the chloroplast. (2E,6E)-farnesyl-diphosphate:isopentenyl-diphosphate farnesyltranstransferase (adding 4 isopentenyl units) (EC 2.5.1.30), encoded by GRMZM2G112728_T05.CDS or GRMZM2G163809_T05.CDS or GRMZM2G112728_T03.CDS or GRMZM2G115077_T01.CDS or GRMZM2G112728_T01.CDS or GRMZM2G163809_T03.CDS or GRMZM2G163809_T06.CDS or GRMZM2G112728_T06.CDS or GRMZM2G112728_T04.CDS or GRMZM2G163809_T04.CDS or GRMZM2G112728_T02.CDS or GRMZM2G163809_T01.CDS or GRMZM2G163809_T02.CDS. Evidence and GPR from Uniprot or BRENDA
- 3 H+, proton + 5 [PR0101] Isopentenyl_diphosphate + [PR010301] trans_trans-Farnesyl_diphosphate → 5 Diphosphate, Pyrophosphate + all-trans-Octaprenyl diphosphate in the chloroplast. (2E,6E)-farnesyl-diphosphate:isopentenyl-diphosphate farnesyltranstransferase (adding 5 isopentenyl units) (EC 2.5.1.90), encoded by GRMZM2G112728_T05.CDS or GRMZM2G163809_T05.CDS or GRMZM2G112728_T03.CDS or GRMZM2G115077_T01.CDS or GRMZM2G112728_T01.CDS or GRMZM2G163809_T03.CDS or GRMZM2G163809_T06.CDS or GRMZM2G112728_T06.CDS or GRMZM2G112728_T04.CDS or GRMZM2G163809_T04.CDS or GRMZM2G112728_T02.CDS or GRMZM2G163809_T01.CDS or GRMZM2G163809_T02.CDS. Evidence and GPR from Uniprot or BRENDA
- 3 H+, proton + 2 [PR0101] Isopentenyl_diphosphate + Geranylgeranyl_diphosphate → 2 Diphosphate, Pyrophosphate + all-trans-Hexaprenyl diphosphate in the chloroplast. geranylgeranyl-diphosphate:isopentenyl-diphosphate transferase (adding 2 isopentenyl units) (EC 2.5.1.82), encoded by GRMZM2G112728_T05.CDS or GRMZM2G163809_T05.CDS or GRMZM2G112728_T03.CDS or GRMZM2G115077_T01.CDS or GRMZM2G112728_T01.CDS or GRMZM2G163809_T03.CDS or GRMZM2G163809_T06.CDS or GRMZM2G112728_T06.CDS or GRMZM2G112728_T04.CDS or GRMZM2G163809_T04.CDS or GRMZM2G112728_T02.CDS or GRMZM2G163809_T01.CDS or GRMZM2G163809_T02.CDS. Evidence and GPR from Uniprot or BRENDA
- H2O, water + H+, proton + dUTP → Diphosphate, Pyrophosphate + dUMP in the chloroplast. dUTP nucleotidohydrolase (EC 3.6.1.23), encoded by unknown gene. Evidence and GPR from Uniprot or BRENDA
- Glutamine + H+, proton + Phenylpyruvate ⇌ Phenylalanine + 2-Oxoglutaramate in the chloroplast. L-glutamine:phenylpyruvate aminotransferase (EC 2.6.1.64), encoded by unknown gene. Evidence and GPR from Uniprot or BRENDA
- Adenosine 5-triphosphate + H+, proton + myo-Inositol → Adenosine 5-diphosphate + 1D-myo-Inositol 3-phosphate in the chloroplast. ATP:1D-myo-inositol 3-phosphotransferase; (EC 2.7.1.64), encoded by unknown gene. Evidence and GPR from Uniprot or BRENDA
- H2O, water + H+, proton + 3-Ureidopropionate → CO2, carbon dioxide + Ammonia + beta-Alanine in the chloroplast. 3-ureidopropanoate amidohydrolase (EC 3.5.1.6), encoded by unknown gene. Evidence and GPR from Uniprot or BRENDA
- H2O, water + H+, proton + Cytidine → Ammonia + Uridine in the chloroplast. cytidine aminohydrolase (EC 3.5.4.5), encoded by Potri.006G150600 or Potri.018G066400. Evidence and GPR from Uniprot or BRENDA
- Adenosine 5-triphosphate + Uridine → Adenosine 5-diphosphate + H+, proton + Uridine 5-phosphate in the chloroplast. ATP:uridine 5'-phosphotransferase (EC 2.7.1.213, 2.7.1.48), encoded by At3g27190 or At5g40870. Imported from aragem model, gpr from Uniprot
- Formate + Uridine triphosphate + H+, proton → H2O, water + CO2, carbon dioxide + dUTP in the chloroplast. UTP:formate 2'-oxidoreductase (EC 1.1.98.6), no gene assigned. Evidence and GPR from Uniprot or BRENDA
- H2O, water + Cytidine 5-monophosphate → Orthophosphate + Cytidine in the chloroplast. cytidine-5'-monophosphate phosphohydrolase (EC 3.1.3.5, 3.1.3.91), encoded by GRMZM2G044819_T01.CDS or GRMZM2G044819_T02.CDS or GRMZM2G044819_T03.CDS. Evidence and GPR from Uniprot or BRENDA
- Adenosine 5-triphosphate + Cytidine → Adenosine 5-diphosphate + Cytidine 5-monophosphate + H+, proton in the chloroplast. ATP:cytidine 5'-phosphotransferase (EC 2.7.1.213, 2.7.1.48), encoded by At3g27190 or At5g40870. Imported from aragem model, gpr from Uniprot
- Adenosine 5-triphosphate + H+, proton + Pseudouridine → Adenosine 5-diphosphate + Pseudouridine 5'-phosphate in the chloroplast. ATP:pseudouridine 5'-phosphotransferase (EC 2.7.1.83), encoded by Potri.004G151600 or Potri.004G152100. Evidence and GPR from Uniprot or BRENDA
- 2 H+, proton + Uracil + D-Ribose 5-phosphate ⇌ H2O, water + Pseudouridine 5'-phosphate in the chloroplast. uracil hydro-lyase (adding D-ribose 5-phosphate;pseudouridine-5'-phosphate-forming) (EC 4.2.1.70), encoded by Potri.013G154200 or Potri.009G048600 or Potri.002G014366 or Potri.005G199300 or Potri.002G014432 or Potri.005G247000 or Potri.001G254001. Evidence and GPR from Uniprot or BRENDA
- H2O, water + Uridine 5-phosphate → Orthophosphate + Uridine in the chloroplast. uridine 5'-monophosphate phosphohydrolase (EC 3.1.3.5), encoded by GRMZM2G044819_T01.CDS or GRMZM2G044819_T02.CDS or GRMZM2G044819_T03.CDS. Evidence and GPR from Uniprot or BRENDA
- Guanosine triphosphate + Uridine → Guanosine diphosphate + H+, proton + Uridine 5-phosphate in the chloroplast. GTP:uridine 5'-phosphotransferase (EC 2.7.1.48), encoded by At3g27190 or At5g40870. Imported from aragem model, gpr from Uniprot
- Adenosine 5-triphosphate + H+, proton + Guanosine → Adenosine 5-diphosphate + GMP in the chloroplast. ATP:guanosine 5'-phosphotransferase (EC 2.7.1.73), no gene assigned. Evidence and GPR from Uniprot or BRENDA
- H2O, water + GMP → Orthophosphate + 2 H+, proton + Guanosine in the chloroplast. guanosine 5'-monophosphate phosphohydrolase (EC 3.1.3.5), encoded by GRMZM2G044819_T01.CDS or GRMZM2G044819_T02.CDS or GRMZM2G044819_T03.CDS. Evidence and GPR from Uniprot or BRENDA
- H2O, water + H+, proton + Deoxycytidine → Ammonia + Deoxyuridine in the chloroplast. deoxycytidine aminohydrolase (EC 3.5.4.5), encoded by Potri.006G150600 or Potri.018G066400. Evidence and GPR from Uniprot or BRENDA
- Cysteine + Hydrogen cyanide ⇌ H+, proton + Hydrosulfide + 3-Cyano-L-alanine in the chloroplast. L-cysteine hydrogen-sulfide-lyase (adding HCN) (EC 4.4.1.9), encoded by Potri.002G160800 or Potri.014G086300. Evidence and GPR from Uniprot or BRENDA
- H2O, water + H+, proton + dCMP → Ammonia + dUMP in the chloroplast. dCMP aminohydrolase (EC 3.5.4.12), encoded by Potri.012G097800 or Potri.015G096400. Evidence and GPR from Uniprot or BRENDA
- H+, proton + [FA0705] CoA 3:1;O2 [Malonyl-Coenzyme A] → CO2, carbon dioxide + [FA0705] CoA 2:0 [Acetyl coenzyme A] in the chloroplast. malonyl-CoA carboxy-lyase (acetyl-CoA-forming) (EC 4.1.1.9), encoded by Potri.004G005500 or Potri.011G010400. Evidence and GPR from Uniprot or BRENDA
- NAD+ + FADH2 ⇌ NADH + H+, proton + FAD; Flavin adenine dinucleotide in the chloroplast. FADH2:NAD+ oxidoreductase (EC 1.5.1.36, 1.5.1.37, 1.5.1.45), encoded by unknown gene. Added for modeling purpose. Some way of activating FAD must be present
- H2O, water + NADH + 2 H+, proton → (6S)-6beta-Hydroxy-1,4,5,6-tetrahydronicotinamide-adenine dinucleotide in the chloroplast. spontaneous NADH damaging; MNXR117736, no gene assigned.
- H2O, water + Guanosine 3'-diphosphate 5'-triphosphate ⇌ Orthophosphate + H+, proton + Guanosine 3',5'-bis(diphosphate) in the chloroplast. guanosine 3'-diphosphate 5'-triphosphate 5'-phosphohydrolase (EC 3.6.1.11, 3.6.1.40), no gene assigned. GPR unknown but connects pppGpp and ppGpp, and for both there is evidence in the chloroplast
- H2O, water + 3-Cyano-L-alanine → L-Asparagine in the chloroplast. L-asparagine hydro-lyase (3-cyanoalanine-forming) (EC 3.5.5.4, 4.2.1.65), encoded by Potri.004G199600 or Potri.006G207700 or Potri.009G161001 or Potri.016G074200. Evidence and GPR from Uniprot or BRENDA
- Adenosine 5-triphosphate + Guanosine diphosphate → Adenosine 5-diphosphate + Guanosine triphosphate in the chloroplast. ATP:GDP phosphotransferase (EC 2.7.4.6), encoded by ATws_4_5G61690.
- Adenosine 5-triphosphate + Guanosine triphosphate → Adenosine 5-monophosphate + Guanosine 3'-diphosphate 5'-triphosphate in the chloroplast. ATP:GTP 3'-diphosphotransferase (EC 2.7.6.5), encoded by At1g54130 or At3g17470 or At3g14050 or At4g02260. Imported from aragem model, gpr from Uniprot
- Guanosine triphosphate + Cytidine → Guanosine diphosphate + Cytidine 5-monophosphate + H+, proton in the chloroplast. GTP:cytidine 5'-phosphotransferase (EC 2.7.1.48), encoded by At3g27190 or At5g40870. Imported from aragem model, gpr from Uniprot
- H2O, water + dUTP → Orthophosphate + H+, proton + dUDP in the chloroplast. dUTP nucleotidohydrolase (EC 3.6.1.39), encoded by GRMZM2G175867_T02.CDS or GRMZM2G127230_T02.CDS or GRMZM2G110408_T01.CDS or GRMZM2G162529_T01.CDS or GRMZM2G460396_T01.CDS or GRMZM2G373175_T01.CDS or GRMZM5G866100_T01.CDS or GRMZM2G116634_T01.CDS or GRMZM2G448389_T01.CDS or GRMZM2G113093_T02.CDS or GRMZM2G035338_T02.CDS or GRMZM2G432390_T01.CDS or GRMZM2G113093_T01.CDS or GRMZM2G320325_T02.CDS or GRMZM2G162800_T01.CDS or GRMZM2G163193_T01.CDS or GRMZM2G163193_T04.CDS or GRMZM2G126361_T01.CDS or GRMZM2G373175_T02.CDS or GRMZM2G162800_T02.CDS or GRMZM2G419806_T02.CDS or GRMZM2G142383_T01.CDS or GRMZM2G111511_T01.CDS or GRMZM2G111511_T02.CDS or GRMZM2G069422_T01.CDS or GRMZM2G111511_T03.CDS or GRMZM2G156158_T01.CDS or GRMZM2G320325_T01.CDS or GRMZM2G164649_T03.CDS or GRMZM2G062854_T01.CDS or GRMZM2G320325_T03.CDS or GRMZM2G162968_T01.CDS or GRMZM2G016602_T03.CDS or GRMZM2G087598_T02.CDS or GRMZM2G043453_T02.CDS or GRMZM2G016602_T02.CDS or GRMZM2G389118_T01.CDS or GRMZM2G387383_T01.CDS or GRMZM2G156158_T02.CDS or GRMZM2G175867_T01.CDS or GRMZM5G868168_T03.CDS or GRMZM2G177070_T01.CDS or GRMZM2G113056_T02.CDS or GRMZM2G069422_T02.CDS or GRMZM2G130121_T01.CDS or GRMZM2G072865_T06.CDS or GRMZM2G448142_T01.CDS or GRMZM2G072865_T02.CDS or GRMZM2G385622_T01.CDS or GRMZM2G158024_T02.CDS or GRMZM2G463280_T01.CDS or GRMZM2G156158_T03.CDS or GRMZM2G127230_T01.CDS or GRMZM2G111511_T04.CDS or GRMZM2G463280_T02.CDS or GRMZM2G074103_T02.CDS or GRMZM2G149567_T02.CDS or GRMZM2G058954_T01.CDS or GRMZM5G868168_T01.CDS or GRMZM2G142383_T02.CDS or GRMZM2G074103_T01.CDS or GRMZM2G003984_T01.CDS or GRMZM2G164649_T04.CDS or GRMZM2G351125_T01.CDS or GRMZM2G072865_T04.CDS or GRMZM2G164649_T02.CDS or GRMZM2G009443_T01.CDS or GRMZM2G156069_T01.CDS or GRMZM2G074103_T03.CDS or GRMZM2G074103_T04.CDS or GRMZM2G123922_T01.CDS or GRMZM2G172230_T01.CDS or GRMZM2G158024_T01.CDS or GRMZM2G001084_T01.CDS or GRMZM2G111511_T05.CDS or GRMZM2G016602_T01.CDS or GRMZM2G163193_T02.CDS or GRMZM2G128434_T01.CDS or GRMZM2G448142_T03.CDS or GRMZM2G113056_T01.CDS or GRMZM2G119345_T02.CDS or GRMZM2G164649_T01.CDS or GRMZM2G004040_T01.CDS or GRMZM2G072865_T01.CDS or GRMZM2G162529_T02.CDS or GRMZM2G087598_T03.CDS or GRMZM2G419806_T03.CDS or GRMZM2G126361_T02.CDS or GRMZM2G110408_T02.CDS or GRMZM2G164835_T01.CDS or GRMZM2G072865_T03.CDS or GRMZM2G399212_T01.CDS or GRMZM2G110408_T03.CDS or GRMZM5G868168_T04.CDS or GRMZM2G035338_T01.CDS or GRMZM2G026024_T01.CDS or GRMZM2G048836_T01.CDS or GRMZM2G016602_T04.CDS or GRMZM2G011319_T01.CDS or GRMZM2G348956_T01.CDS or GRMZM2G147819_T01.CDS or GRMZM2G126361_T03.CDS or GRMZM2G444034_T01.CDS or GRMZM2G077361_T01.CDS or GRMZM5G868168_T02.CDS or GRMZM2G162800_T03.CDS or GRMZM2G448142_T02.CDS or GRMZM2G149567_T01.CDS or GRMZM2G419806_T01.CDS or GRMZM2G163193_T03.CDS or GRMZM2G119345_T01.CDS or GRMZM2G011319_T02.CDS or GRMZM2G302233_T01.CDS or GRMZM2G162282_T01.CDS or GRMZM5G808402_T01.CDS or GRMZM2G105570_T01.CDS or GRMZM2G116634_T02.CDS or GRMZM2G072865_T05.CDS or GRMZM2G043453_T01.CDS or GRMZM2G087598_T01.CDS or GRMZM2G026024_T02.CDS. Evidence and GPR from Uniprot or BRENDA
- H2O, water + O2, oxygen + D-Alanine → Ammonia + Pyruvate + Hydrogen peroxide in the chloroplast. D-alanine:oxygen oxidoreductase (deaminating) (EC 1.4.3.19, 1.4.3.3), encoded by GRMZM2G025977_T02.CDS or GRMZM2G025977_T03.CDS or GRMZM2G025977_T01.CDS. Evidence and GPR from Uniprot or BRENDA
- H2O, water + 5,6-Dihydrouracil ⇌ 3-Ureidopropionate in the chloroplast. 5,6-dihydrouracil amidohydrolase (EC 3.5.2.2), encoded by unknown gene. Evidence and GPR from Uniprot or BRENDA
- H2O, water + dCTP → Ammonia + 3 H+, proton + dUTP in the chloroplast. dCTP aminohydrolase (EC 3.5.4.13), no gene assigned. Evidence and GPR from Uniprot or BRENDA
- H2O, water + NADPH → (6S)-6beta-Hydroxy-1,4,5,6-tetrahydronicotinamide-adenine dinucleotide phosphate in the chloroplast. spontaneous NADPH damaging; MNXR159750, no gene assigned.
- Quinone + Succinate → 2 H+, proton + Fumarate + Hydroquinone in the chloroplast. succinate:quinone oxidoreductase (EC 1.3.5.1), no gene assigned. Imported from aragem model, gpr from Uniprot
- ent-Copalyl diphosphate → Diphosphate, Pyrophosphate + 3 H+, proton + ent-Isokaurene in the chloroplast. ent-copalyl-diphosphate diphosphate-lyase (cyclizing, ent-isokaurene-forming) (EC 4.2.3.103), encoded by Pp1s130_5V6.1. Imported from aragem model, gpr from Uniprot
- ent-Copalyl diphosphate → Diphosphate, Pyrophosphate + 3 H+, proton + ent-Kaurene in the chloroplast. ent-copalyl-diphosphate diphosphate-lyase (EC 4.2.3.19), encoded by At1g79460. Imported from aragem model, gpr from Uniprot
- Dimethylallyl_diphosphate → Diphosphate, Pyrophosphate + Isoprene in the chloroplast. dimethylallyl-diphosphate diphosphate-lyase (isoprene-forming) (EC 4.2.3.27), encoded by Q50L36. Evidence and GPR from Uniprot or BRENDA
- [PR0101] Isopentenyl_diphosphate + Geranyl_diphosphate → Diphosphate, Pyrophosphate + [PR010301] trans_trans-Farnesyl_diphosphate in the chloroplast. (2E,6E)-farnesyl diphosphate synthase (EC 2.5.1.10), encoded by ATws_4_3G23600 or ATws_4_3G23630 or ATws_4_3G23650 or ATws_4_3G38060 or ATws_4_3G38820 or ATws_4_3G23600 or ATws_4_3G23630 or ATws_4_3G23650 or ATws_4_3G38060 or ATws_4_3G38820 or (ATws_4_4G45660 and (ATws_4_2G18620 or ATws_4_4G44030)).
- Geranyl_diphosphate → Diphosphate, Pyrophosphate + (S)-Limonene in the chloroplast. geranyl-diphosphate diphosphate-lyase [cyclizing; (4S)-limonene-forming] (EC 4.2.3.16), encoded by A0A1D6LTV0. Imported from aragem model, gpr from Uniprot
- 2 Geranylgeranyl_diphosphate → 2 Diphosphate, Pyrophosphate + all-trans-Phytoene in the chloroplast. geranylgeranyl-diphosphate:geranylgeranyl-diphosphate geranylgeranyltransferase (EC 2.5.1.32), encoded by At5g17230. Imported from aragem model, gpr from Uniprot
- Adenosine 5-triphosphate + 4-Cytidine_5-diphospho-2-C-methyl-D-erythritol → Adenosine 5-diphosphate + H+, proton + 2-Phospho-4-cytidine_5-diphospho-2-C-methyl-D-erythritol in the chloroplast. CDP-ME_kinase (EC 2.7.1.148), encoded by ATws_4_2G26090.
- 2-Phospho-4-cytidine_5-diphospho-2-C-methyl-D-erythritol → Cytidine 5-monophosphate + 2-C-Methyl-D-erythritol 2 4-cyclodiphosphate in the chloroplast. 2-Phospho-4-(cytidine 5'-diphospho)-2-C-methyl-D-erythritol CMP-lyase (cyclizing) (EC 4.6.1.12), encoded by ATws_4_1G57230.
- Adenosine 5-triphosphate + dADP → Adenosine 5-diphosphate + dATP in the chloroplast. ATP:dADP phosphotransferase (EC 2.7.4.6), encoded by ATws_4_5G61690.
- Adenosine 5-triphosphate + D-Ribose → Adenosine 5-diphosphate + H+, proton + D-Ribose 5-phosphate in the chloroplast. Ribokinase (EC 2.7.1.15), encoded by ATws_4_1G25970.
- Adenosine 5-triphosphate + Ribulose 5-phosphate → Adenosine 5-diphosphate + H+, proton + Ribulose 1,5-bisphosphate in the chloroplast. Ru5P kinase (EC 2.7.1.19), encoded by ATws_4_1G38730.
- Adenosine 5-triphosphate + Formate + 5-phosphoribosylglycineamide → Adenosine 5-diphosphate + Orthophosphate + H+, proton + 5-phosphoribosyl-formylglycinamide in the chloroplast. formate:N1-(5-phospho-beta-D-ribosyl)glycinamide ligase (ADP-forming) (EC 6.3.1.21), encoded by GRMZM2G155626_T01.CDS. Evidence and GPR from Uniprot or BRENDA
- NADP+ + D-Glucose 6-phosphate → NADPH + 3 H+, proton + Glucono-delta-lactone-6-phosphate in the chloroplast. D-glucose-6-phosphate:NADP+ 1-oxidoreductase (EC 1.1.1.49), encoded by ATws_4_1G18330 or ATws_4_1G32660 or ATws_4_5G20880 or ATws_4_5G35800.
- NADP+ + 5,10-Methylenetetrahydrofolate ⇌ NADPH + 5,10-Methenyltetrahydrofolate in the chloroplast. 5,10-methylenetetrahydrofolate:NADP+ oxidoreductase (EC 1.5.1.5), encoded by ATws_4_4G11090.
- (2S)-2-[5-amino-1-(5-O-phosphonato-beta-D-ribosyl)imidazole-4-carboxamido]succinate → Fumarate + 5-amino-1-(5-phospho-D-ribosyl)imidazole-4-carboxamide in the chloroplast. 1-(5'-phosphoribosyl)-5-amino-4-(N-succinocarboxamide)-imidazole AMP-lyase (EC 4.3.2.2), encoded by ATws_4_1G41570 or ATws_4_4G26000.
- Violaxanthin ⇌ neoxanthin in the chloroplast. violaxanthin-neoxanthin isomerase (epoxide-opening) (EC 5.3.99.9), no gene assigned.
- neoxanthin ⇌ 9'-cis-Neoxanthin in the chloroplast. rxn04758 (EC 1.14.15.24), encoded by ATws_4_4G32880 or ATws_4_5G51150.
- O2, oxygen + 9'-cis-Neoxanthin ⇌ Xanthoxin + C25-Allenic-apo-aldehyde in the chloroplast. 9'-cis-Neoxanthin:9-cis-epoxycarotenoid dioxygenase (EC 1.13.11.51), encoded by ATws_4_3G23540.
- UDP-Glucose ⇌ UDP-alpha-D-galactose in the chloroplast. UDPG epimerase (EC 5.1.3.2), encoded by ATws_4_2G37610.
- O2, oxygen [chloroplast] + [FA0101] FA 18:3(9Z,12Z,15Z) [chloroplastMembrane] → [FA0200] FA 18:3;O2 [(9Z,11E,15Z)-(13S)-Hydroperoxyoctadeca-9,11,15-trienoate] [chloroplastMembrane]. 13-lipoperoxidase (EC 1.13.11.12), encoded by ATws_4_1G60580 or ATws_4_1G65320 or ATws_4_3G41050.
- [FA0200] FA 18:3;O2 [(9Z,11E,15Z)-(13S)-Hydroperoxyoctadeca-9,11,15-trienoate] [chloroplastMembrane] → H2O, water [chloroplast] + [FA0200] FA 18:4;O [(9Z)-(13S)-12,13-Epoxyoctadeca-9,11,15-trienoate] [chloroplastMembrane]. Allene oxide synthase (EC 4.2.1.92), encoded by ATws_4_5G41530.
- [FA0200] FA 18:4;O [(9Z)-(13S)-12,13-Epoxyoctadeca-9,11,15-trienoate] → [FA0201] FA 18:4;O [(15Z)-12-Oxophyto-10,15-dienoate] in the chloroplastMembrane. Allene oxide cyclase (EC 5.3.99.6), encoded by ATws_4_3G34550 or ATws_4_3G34560 or ATws_4_3G34570.
- 7,9,7',9'-tetracis-Lycopene → Lycopene in the chloroplast. 7,9,7',9'-tetracis-lycopene cis-trans-isomerase (EC 5.2.1.13), encoded by At1g06820. Imported from aragem model, gpr from Uniprot
- 2 Ascorbate + Violaxanthin → 2 H2O, water + 2 Dehydroascorbate + Zeaxanthin in the chloroplast. violaxanthin:ascorbate oxidoreductase (EC 1.23.5.1), encoded by At1g08550. Imported from aragem model, gpr from Uniprot
- NAD+ + Malate → NADH + CO2, carbon dioxide + Pyruvate in the chloroplast. (S)-malate:NAD+ oxidoreductase (decarboxylating) (EC 1.1.1.38, 1.1.1.39), no gene assigned. Imported from aragem model, gpr from Uniprot
- D-Glucose 6-phosphate → 1D-myo-Inositol 3-phosphate in the chloroplast. 1D-myo-inositol-3-phosphate lyase (isomerizing) (EC 5.5.1.4), no gene assigned.
- NADH + 2 Fe3+ → NAD+ + H+, proton + 2 Fe2+ in the chloroplast. Fe2+:NAD+ oxidoreductase; (EC 1.16.1.7), encoded by At5g49740. Imported from aragem model, gpr from Uniprot
- 15-cis-Phytoene + 2 Plastoquinone-9 → 9,9'-dicis-zeta-Carotene + 2 Plastoquinol-9 in the chloroplast. R07510 (EC 1.14.99.-), encoded by At4g19170 or At3g63520. Imported from aragem model, gpr from Uniprot; Modified to account for stoichiometry; Mechanism unknown
- Dehydroalanine → 2-Iminopropanoate in the chloroplast. R11100 (EC 4.1.99.1, 4.1.99.2, 4.3.1.17, 4.3.3.8), encoded by P25306. Evidence and GPR from Uniprot or BRENDA
- L-Valine + (S)-3-Methyl-2-oxopentanoic acid → H+, proton + 3-Methyl-2-oxobutanoate + L-Isoleucine in the chloroplast. valine:(S)-3-methyl-2-oxopentanoate aminotransferase (EC 2.6.1.32), encoded by unknown gene. Evidence and GPR from Uniprot or BRENDA
- 2-Acetolactate → 3-Hydroxy-3-methyl-2-oxobutanoic acid in the chloroplast. 2-acetolactate methylmutase (EC 5.4.99.3), encoded by GRMZM2G004382_T02.CDS or GRMZM2G004382_T01.CDS. Evidence and GPR from Uniprot or BRENDA
- 5-Enolpyruvyl-shikimate-3-phosphate → Orthophosphate + Chorismate in the chloroplast. 5-O-(1-Carboxyvinyl)-3-phosphoshikimate phosphate-lyase (chorismate-forming) (EC 4.2.3.5), encoded by ATws_4_1G45230.
- Sedoheptulose 1,7-bisphosphate ⇌ Dihydroxyacetone phosphate + Erythrose 4-phosphate in the chloroplast. sedoheptulose 1,7-bisphosphate D-glyceraldehyde-3-phosphate-lyase (EC 4.1.2.13), encoded by ATws_4_2G10410 or ATws_4_2G21140 or ATws_4_4G46160.
- Dihydroxyacetone phosphate + iminoaspartate → 2 H2O, water + Orthophosphate + H+, proton + quinolinate in the chloroplast. Quinolinate synthase (EC 2.5.1.72), encoded by ATws_4_5G48970.
- D-erythro-1-(Imidazol-4-yl)glycerol 3-phosphate → H2O, water + 3-(Imidazol-4-yl)-2-oxopropyl phosphate in the chloroplast. D-erythro-1-(Imidazol-4-yl)glycerol 3-phosphate hydro-lyase (EC 4.2.1.19), encoded by ATws_4_3G31450 or ATws_4_4G20010.
- Phosphoenolpyruvate + Shikimate 3-phosphate ⇌ Orthophosphate + 5-Enolpyruvyl-shikimate-3-phosphate in the chloroplast. phosphoenolpyruvate:3-phosphoshikimate 5-O-(1-carboxyvinyl)-transferase (EC 2.5.1.19), encoded by ATws_4_1G45240 or ATws_4_2G43840.
- Mercaptopyruvate + [Protein]-L-cysteine → Pyruvate + H+, proton + [Protein]-S-sulfanyl-L-cysteine in the chloroplast. R12689 (EC 2.8.1.2), no gene assigned. Evidence and GPR from Uniprot or BRENDA